Tyrosine, Tryptophan, and Phenylalanine Metabolism in Plasmodium falciparum 3D7
Subsystem of Plasmodium falciparum 3D7_GCF_000002765.6.faa (wupeng1998/PEAR), a genome-scale metabolic model of Plasmodium falciparum 3D7. It holds 13 reactions and 4 genes.
The model file names no subsystems; reactions are grouped by the subsystem or pathway that their identifiers have in BiGG, VMH, KEGG or MetaCyc, so a group may be only a fragment of its pathway.

1. Chorismate synthase, EC 4.2.3.5
   5-O-(1-Carboxyvinyl)-3-phosphoshikimate => Chorismate + Phosphate  (cytosol)
   Genes: XP_966212.1

2. Anthranilate synthase, EC 4.1.3.27
   Chorismate + L-Glutamine => Anthranilate + L-Glutamate + H+ + Pyruvate  (cytosol)
   Genes: XP_001350349.1

3. Anthranilate phosphoribosyltransferase, EC 2.4.2.18
   Anthranilate + 5-Phospho-alpha-D-ribose 1-diphosphate => Diphosphate + N-(5-Phospho-D-ribosyl)anthranilate  (cytosol)

4. Phosphoribosylanthranilate isomerase (irreversible), EC 5.3.1.24
   N-(5-Phospho-D-ribosyl)anthranilate => 1-(2-Carboxyphenylamino)-1-deoxy-D-ribulose 5-phosphate  (cytosol)

5. Indole-3-glycerol-phosphate synthase, EC 4.1.1.48
   1-(2-Carboxyphenylamino)-1-deoxy-D-ribulose 5-phosphate + H+ => C'-(3-Indolyl)-glycerol 3-phosphate + CO2 + H2O  (cytosol)

6. Tryptophan synthase (indoleglycerol phosphate), EC 4.2.1.20
   C'-(3-Indolyl)-glycerol 3-phosphate + L-Serine => Glyceraldehyde 3-phosphate + H2O + L-Tryptophan  (cytosol)

7. Phenylalanine transaminase, EC 2.6.1.1, 2.6.1.5, 2.6.1.57, 2.6.1.9
   2-Oxoglutarate + L-Phenylalanine <=> L-Glutamate + Phenylpyruvate  (cytosol)
   Genes: XP_001349556.1

8. Tyrosine transaminase, EC 2.6.1.1, 2.6.1.5, 2.6.1.57, 2.6.1.9
   2-Oxoglutarate + L-Tyrosine <=> 3-(4-Hydroxyphenyl)pyruvate + L-Glutamate  (cytosol)
   Genes: XP_001349556.1

9. Chorismate mutase, EC 5.4.99.5
   Chorismate => Prephenate  (cytosol)

10. Prephenate dehydrogenase, EC 1.3.1.12
   NAD+ + Prephenate => 3-(4-Hydroxyphenyl)pyruvate + CO2 + NADH  (cytosol)

11. Prephenate dehydratase, EC 4.2.1.51, 4.2.1.91
   H+ + Prephenate => CO2 + H2O + Phenylpyruvate  (cytosol)

12. 3-dehydroquinate dehydratase, irreversible, EC 4.2.1.10
   3-Dehydroquinate => 3-Dehydroshikimate + H2O  (cytosol)
   Genes: XP_001349358.1

13. Shikimate dehydrogenase, EC 1.1.1.25, 1.1.1.282
   3-Dehydroshikimate + H+ + NADPH <=> NADP+ + Shikimate  (cytosol)

Genes: XP_001350349.1, XP_966212.1, XP_001349358.1, XP_001349556.1